One subsystem of iNJ661m_SBML_xml (wbryant/incognito), a genome-scale metabolic model of Mycobacterium tuberculosis H37Rv: 3 reactions and 5 genes.

1. Methylcitrate synthase
   H2O + Oxaloacetate + Propanoyl-CoA => Coenzyme-A + H + Methylcitrate  (cytoplasm)
   Genes: prpC [Rv1131]

2. Methylcitrate dehydratase
   Methylcitrate <=> Methylisocitrate  (cytoplasm)
   Genes: acn [Rv1475c] and prpD [Rv1130]

3. 2-methylisocitrate lyase
   Methylisocitrate => Pyruvate + Succinate  (cytoplasm)
   Genes: aceAa [Rv1915] or icl1 [Rv0467]

Subsystem: Methylcitrate Cycle